2702.456 (emmamglass/bacterialvaginosis_interactions): Pyruvate metabolism
Organism: Gardnerella vaginalis
5 reactions and 5 genes.
The model file names no subsystems; reactions are grouped by the subsystem or pathway that their identifiers have in BiGG, VMH, KEGG or MetaCyc, so a group may be only a fragment of its pathway.
Identifiers like pcc:PCC21_012630 are KEGG genes, often of other species, which seem to stand in for this genome's matching genes.

- (R)-S-Lactoylglutathione <=> 2-Oxopropanal + GSH in the cytosol. (R)-S-Lactoylglutathione methylglyoxal-lyase (isomerizing) (EC 4.4.1.5), encoded by pcc:PCC21_012630.
- H2O + (R)-S-Lactoylglutathione <=> D-Lactate + GSH + H+ in the cytosol. Glyoxalase Ii (EC 3.1.2.6), encoded by hde:HDEF_2129.
- NTP + Pyruvate <=> NDP + Phosphoenolpyruvate + H+ in the cytosol. NTP:pyruvate O2-phosphotransferase (EC 2.7.1.40), encoded by gva:HMPREF0424_0607.
- Phosphoenolpyruvate + H2O + CO2 <=> Oxaloacetate + Phosphate + H+ in the cytosol. Phosphoenolpyruvate Carboxylase (EC 4.1.1.31), encoded by gva:HMPREF0424_0018.
- CoA + Pyruvate <=> Acetyl-CoA + Formate in the cytosol. Pyruvate Formate Lyase (EC 2.3.1.54), encoded by gva:HMPREF0424_0886.

Genes: gva:HMPREF0424_0018, pcc:PCC21_012630, gva:HMPREF0424_0607, hde:HDEF_2129, gva:HMPREF0424_0886